One subsystem of EMBL GEMs Peptoniphilus lacrimalis DSM 7455, a genome-scale metabolic model of Peptoniphilus lacrimalis DSM 7455: 4 reactions and 4 genes.
The model file names no subsystems; reactions are grouped by the subsystem or pathway that their identifiers have in BiGG, VMH, KEGG or MetaCyc, so a group may be only a fragment of its pathway.

- L-Alanine <=> D-Alanine in the cytosol. Alanine racemase (EC 5.1.1.1), encoded by WP_019034743.1.
- 2-Oxoglutarate + L-Alanine <=> L-Glutamate + Pyruvate in the cytosol. L-alanine transaminase (EC 2.6.1.2), encoded by WP_019034679.1.
- 2-Oxoglutarate + L-Aspartate <=> L-Glutamate + Oxaloacetate in the cytosol. Aspartate transaminase (EC 2.6.1.1), encoded by WP_019034679.1 or WP_019035261.1.
- L-Aspartate + ATP + Ammonium => AMP + L-Asparagine + H+ + Diphosphate in the cytosol. Asparagine synthetase (EC 6.3.1.1), encoded by WP_019034888.1.

Genes: WP_019034743.1, WP_019034679.1, WP_019034888.1, WP_019035261.1

Subsystem: Alanine and Aspartate Metabolism